A KEGG organism pathway
Organism: Pseudomonas sp. TCU-HL1 (Prokaryotes > Bacteria > other Gammaproteobacteria > Pseudomonas)
Genes are placed on KEGG's reference pathway by orthology. The organism may not use every step.

[Interactions and regulation (reference wiring, genes placed by orthology)]
- THL1_480 [oprD]/THL1_2183 [oprD]/THL1_4479 [oprD] activates beta-Lactam antibiotics.
- beta-Lactam antibiotics inhibits THL1_5305 [mrcA], THL1_847 [mrdA], THL1_1121 [ftsI] and the complex of THL1_4722 [acrB] group (THL1_4722 [acrB], THL1_4400 [acrB], THL1_5055 [acrB], THL1_3247 [acrB]) + THL1_4721 [acrA] group (THL1_4721 [acrA], THL1_4399 [acrA], THL1_5056 [acrA], THL1_3248 [acrA]) + THL1_5240 [tolC]/THL1_4401 [oprM].
- beta-Lactam antibiotics indirectly activates THL1_1149 [ampG].
- THL1_1149 [ampG] indirectly activates THL1_2135 [nagZ].
- THL1_5057 [nalD] represses expression of THL1_4721 [acrA] group, THL1_4722 [acrB] group and THL1_4401 [oprM].
- THL1_2598 [ampC] inhibits beta-Lactam antibiotics.

[Genes]
- THL1_480: porin [K18093; EC 3.4.21.-]
- THL1_2183: porin [K18093; EC 3.4.21.-]
- THL1_4479: porin [K18093; EC 3.4.21.-]
- THL1_1149: permease [K08218]
- THL1_2135: beta-N-acetylglucosaminidase [K01207; EC 3.2.1.52]
- THL1_2598: class C beta-lactamase [K01467; EC 3.5.2.6]
- THL1_5057: TetR family transcriptional regulator [K18135]
- THL1_4721: MexH family multidrug efflux RND transporter periplasmic adaptor subunit [K03585]
- THL1_4399: MexA family multidrug efflux RND transporter periplasmic adaptor subunit [K03585]
- THL1_5056: RND-type multidrug efflux pump membrane fusion protein [K03585]
- THL1_3248: MexH family multidrug efflux RND transporter periplasmic adaptor subunit [K03585]
- THL1_4722: RND-type multidrug efflux pump membrane protein [K18138]
- THL1_4400: multidrug efflux RND transporter permeasesubunit [K18138]
- THL1_5055: multidrug efflux RND transporter permeasesubunit [K18138]
- THL1_3247: RND-type multidrug efflux pump membrane protein [K18138]
- THL1_4401: adeC/adeK/oprM family multidrug efflux complex outer membrane factor [K18139]
- THL1_5240: channel protein TolC [K12340]
- THL1_5305: peptidase [K05366; EC 2.4.99.28, 3.4.16.4]
- THL1_847: penicillin-binding protein 2 [K05515; EC 3.4.16.4]
- THL1_1121: peptidoglycan synthase FtsI [K03587; EC 3.4.16.4]

This pathway is beta-Lactam resistance - Pseudomonas sp. TCU-HL1.
KEGG pathway pset01501
Class: Human Diseases > Drug resistance: antimicrobial

The beta-lactam antibiotics are the most widely used group of antibiotics, which exert their effect by interfering with the structural crosslinking of peptidoglycans in bacterial cell walls. Over the past decades, a rapid increase in the number of beta-lactam-resistant clinical isolates is observed. Bacterial resistance to beta-lactam antibiotics can be achieved by any of the following strategies: producing inactivating enzymes called beta-lactamases, altering the beta-lactam targets of penicillin-binding proteins (PBPs), reducing transport of beta-lactams into the periplasmic space via changes in porins, and using the mechanisms for exclusion of beta-lactams by way of efflux pumps. Resistance may result from intrinsic properties of organisms, through gene mutations, and through plasmid- and transposon-specified genes.
